One subsystem of iJN678_acetate_mutant (SBGlab/PROMICON), a genome-scale metabolic model of an organism or community that the file does not name: 31 reactions and 25 genes.
The model file names no subsystems; reactions are grouped by the subsystem or pathway that their identifiers have in BiGG, VMH, KEGG or MetaCyc, so a group may be only a fragment of its pathway.

reaction | equation | compartment | EC | gene rule | PMID
Aminobutyraldehyde dehydrogenase | H2O + NAD+ + 4-Aminobutanal -> 2 H+ + NADH + 4-Aminobutanoate | cytosol | 1.2.1.-, 1.2.1.19, 1.2.1.3 | SGL_RS15360 | -
4-aminobutyrate transaminase | 4-Aminobutanoate + 2-Oxoglutarate -> L-Glutamate + Succinic semialdehyde | cytosol | 2.6.1.19 | SGL_RS04875 | -
Acetylornithine transaminase | N2-Acetyl-L-ornithine + 2-Oxoglutarate <-> L-Glutamate + N-Acetyl-L-glutamate 5-semialdehyde | cytosol | 2.6.1.11 | SGL_RS04875 | -
N-acetyl-g-glutamyl-phosphate reductase | NADP+ + Phosphate + N-Acetyl-L-glutamate 5-semialdehyde <-> H+ + NADPH + N-Acetyl-L-glutamyl 5-phosphate | cytosol | 1.2.1.38 | SGL_RS15325 | -
N-acetylglutamate synthase | Acetyl-CoA + L-Glutamate -> H+ + N-Acetyl-L-glutamate + CoA | cytosol | 2.3.1.1 | SGL_RS10330 | -
Acetylglutamate kinase | ATP + N-Acetyl-L-glutamate -> ADP + N-Acetyl-L-glutamyl 5-phosphate | cytosol | 2.7.2.8 | SGL_RS05885 | -
Glutamate 5-kinase | ATP + L-Glutamate -> ADP + L-Glutamate 5-phosphate | cytosol | 2.7.2.11 | SGL_RS04550 | -
Glutamate-5-semialdehyde dehydrogenase | H+ + NADPH + L-Glutamate 5-phosphate -> NADP+ + Phosphate + L-Glutamate 5-semialdehyde | cytosol | 1.2.1.41 | SGL_RS14505 or SGL_RS14025 | -
L-glutamate 5-semialdehyde dehydratase (spontaneous) | L-Glutamate 5-semialdehyde -> H2O + H+ + 1-Pyrroline-5-carboxylate | cytosol | - | - | -
Pyrroline-5-carboxylate reductase | 2 H+ + NADPH + 1-Pyrroline-5-carboxylate -> NADP+ + L-Proline | cytosol | 1.5.1.2 | SGL_RS17305 | -
Proline dehydrogenase | FAD + L-Proline -> H+ + FADH2 + 1-Pyrroline-5-carboxylate | cytosol | 1.5.-.-, 1.5.99.8 | SGL_RS11170 | -
Pyrroline-5-carboxylate reductase(nadh) | 2 H+ + NADH + 1-Pyrroline-5-carboxylate -> NAD+ + L-Proline | cytosol | 1.5.1.2, 1.5.99.8 | SGL_RS17305 | -
1-pyrroline-5-carboxylate dehydrogenase | 2 H2O + NAD+ + 1-Pyrroline-5-carboxylate -> H+ + NADH + L-Glutamate | cytosol | 1.2.1.88, 1.5.1.12 | SGL_RS11170 | -
Succinate-semialdehyde dehydrogenase (NADP) | H2O + NADP+ + Succinic semialdehyde <-> 2 H+ + NADPH + Succinate | cytosol | 1.2.1.16, 1.2.1.79 | SGL_RS12900 | -
Carbamoyl-phosphate synthase (glutamine-hydrolysing) | H2O + 2 ATP + Bicarbonate + L-Glutamine -> 2 ADP + 2 H+ + Phosphate + L-Glutamate + Carbamoyl phosphate | cytosol | 6.3.5.5 | SGL_RS14530 and SGL_RS17390 and SGL_RS03590 | -
Ornithine carbamoyltransferase | Carbamoyl phosphate + Ornithine <-> H+ + Phosphate + L-Citrulline | cytosol | 2.1.3.3 | SGL_RS16800 | -
Argininosuccinate synthase | ATP + L-Aspartate + L-Citrulline -> H+ + Diphosphate + AMP + N(omega)-(L-Arginino)succinate | cytosol | 6.3.4.5 | SGL_RS18195 | -
Argininosuccinate lyase | N(omega)-(L-Arginino)succinate <-> Fumarate + L-Arginine | cytosol | 4.3.2.1 | SGL_RS05520 | -
Arginine decarboxylase | H+ + L-Arginine -> Agmatine + CO2 | cytosol | 4.1.1.19 | SGL_RS17330 and SGL_RS01915 | -
Agmatinase | H2O + Agmatine -> Putrescine + Urea | cytosol | 3.5.3.11 | SGL_RS02550 | -
Spermidine synthase | Putrescine + S-Adenosylmethioninamine -> H+ + 5-Methylthioadenosine + Spermidine | cytosol | 2.5.1.16 | - | -
5  methylthioadenosine phosphorylase | Phosphate + 5-Methylthioadenosine -> Adenine + 5-Methylthio-5-deoxy-D-ribose 1-phosphate | cytosol | 2.4.2.28 | SGL_RS12240 | -
5-methylthioribose-1-phosphate isomerase | 5-Methylthio-5-deoxy-D-ribose 1-phosphate -> 5-Methylthio-5-deoxy-D-ribulose 1-phosphate | cytosol | 5.3.1.23 | SGL_RS12395 | -
GUANIDINOBUTANAMIDE-NH3-RXN | H2O + 4 Guanidinobutanamide -> Ammonium + 4 Guanidinobutanoate | cytosol | 3.5.1.4 | SGL_RS15160 | -
L hydroxyproline reductase  NAD | 2 H+ + NADH + L 1 Pyrroline 3 hydroxy 5 carboxylate -> NAD+ + Trans 4 Hydroxy L proline | cytosol | 1.5.1.12, 1.5.1.2 | SGL_RS17305 | -
L hydroxyproline reductase  NADP | 2 H+ + NADPH + L 1 Pyrroline 3 hydroxy 5 carboxylate -> NADP+ + Trans 4 Hydroxy L proline | cytosol | 1.5.1.12, 1.5.1.2 | SGL_RS17305 | -
Ornithine transaminase | 2-Oxoglutarate + Ornithine -> L-Glutamate + L-Glutamate 5-semialdehyde | cytosol | 2.6.1.13 | SGL_RS04875 | -
N4 AcetylaminobutanalNAD oxidoreductase | H2O + NAD+ + N4 Acetylaminobutanal -> 2 H+ + NADH + 4 Acetamidobutanoate | cytosol | 1.2.1.3 | SGL_RS15360 | -
Adenosylmethionine decarboxylase | H+ + S-Adenosyl-L-methionine -> CO2 + S-Adenosylmethioninamine | cytosol | 4.1.1.50 | - | -
L-1-pyrroline-3-hydroxy-5-carboxylate dehydrogenase | 2 H2O + NAD+ + L 1 Pyrroline 3 hydroxy 5 carboxylate -> H+ + NADH + L erythro 4 Hydroxyglutamate | cytosol | 1.2.1.88, 1.5.1, 1.5.1.12 | SGL_RS11170 | -
L erythro 4 Hydroxyglutamate2 oxoglutarate aminotransferase | 2-Oxoglutarate + L erythro 4 Hydroxyglutamate -> L-Glutamate + 4 Hydroxy 2 oxoglutarate | cytosol | 2.6.1.23 | SGL_RS13785 or SGL_RS16530 | -

Genes: SGL_RS15360, SGL_RS05520, SGL_RS17330, SGL_RS01915, SGL_RS18195, SGL_RS04875, SGL_RS05885, SGL_RS14530, SGL_RS17390, SGL_RS03590, SGL_RS10330, SGL_RS02550, SGL_RS15325, SGL_RS15160, SGL_RS13785, SGL_RS16530, SGL_RS04550, SGL_RS14505, SGL_RS14025, SGL_RS17305, SGL_RS16800, SGL_RS11170, SGL_RS12900, SGL_RS12240, SGL_RS12395

Subsystem: Arginine and proline metabolism